37915.26 (emmamglass/ProbioticsAndWomensHealth): genome-scale metabolic model of Dietzia maris
File 37915.26.sbml in the GitHub repository emmamglass/ProbioticsAndWomensHealth.

The model has 1372 reactions, 1501 metabolites and 1309 genes. Metabolites by compartment: cytosol 1452, extracellular 49.
The model file names no subsystems; reactions are grouped by the subsystem or pathway that their identifiers have in BiGG, VMH, KEGG or MetaCyc, so a group may be only a fragment of its pathway.

Subsystems (reactions, genes):
- Reactions with no subsystem: 109, 158
- Purine metabolism: 85, 107
- Pyrimidine metabolism: 60, 55
- Exchange and demand reactions: 50, 0
- Porphyrin and chlorophyll metabolism: 47, 67
- Transport: 41, 0
- Fatty acid biosynthesis: 40, 55
- Glycine, serine and threonine metabolism: 30, 39
- Glycolysis / Gluconeogenesis: 28, 56
- Phenylalanine metabolism: 26, 59
- Arginine and proline metabolism: 26, 43
- Ubiquinone and other terpenoid-quinone biosynthesis: 24, 30
- Cysteine and methionine metabolism: 22, 27
- Valine, leucine and isoleucine degradation: 20, 63
- Metabolism of xenobiotics by cytochrome P450: 20, 10
- Glycerophospholipid metabolism: 19, 21
- Fatty acid elongation: 19, 29
- Alanine, aspartate and glutamate metabolism: 19, 36
- Nicotinate and nicotinamide metabolism: 18, 23
- Pentose phosphate pathway: 18, 21
- Valine, leucine and isoleucine biosynthesis: 17, 12
- Phenylalanine, tyrosine and tryptophan biosynthesis: 17, 26
- Pyruvate metabolism: 16, 30
- Methane metabolism: 15, 24
- Tryptophan metabolism: 15, 21
- One carbon pool by folate: 15, 15
- Carotenoid biosynthesis: 15, 5
- Steroid hormone biosynthesis: 14, 7
- Benzoate degradation: 14, 33
- Histidine metabolism: 14, 21
- Starch and sucrose metabolism: 14, 22
- Pantothenate and CoA biosynthesis: 13, 16
- Tyrosine metabolism: 13, 17
- Glyoxylate and dicarboxylate metabolism: 13, 31
- Folate biosynthesis: 13, 17
- Terpenoid backbone biosynthesis: 13, 12
- Citrate cycle (TCA cycle): 12, 23
- Limonene and pinene degradation: 11, 30
- Fructose and mannose metabolism: 11, 15
- Fatty Acid Degradation: 11, 74
- Lysine biosynthesis: 11, 21
- Steroid biosynthesis: 11, 2
- Thiamine metabolism: 10, 11
- Glutathione metabolism: 10, 14
- Aminobenzoate degradation: 10, 13
- Amino sugar and nucleotide sugar metabolism: 10, 9
- beta-Alanine metabolism: 9, 45
- Glycerolipid metabolism: 9, 40
- Sulfur metabolism: 9, 16
- Drug metabolism - other enzymes: 9, 10
- Riboflavin metabolism: 9, 9
- Primary bile acid biosynthesis: 9, 4
- Vitamin B6 metabolism: 9, 6
- Drug metabolism - cytochrome P450: 8, 15
- Nitrogen metabolism: 8, 18
- Butanoate metabolism: 8, 11
- Streptomycin biosynthesis: 7, 13
- Chloroalkane and chloroalkene degradation: 7, 22
- Monoterpenoid biosynthesis: 7, 7
- Chlorocyclohexane and chlorobenzene degradation: 7, 4
- Biotin metabolism: 7, 12
- Selenocompound metabolism: 7, 28
- Propanoate metabolism: 7, 10
- Steroid degradation: 6, 14
- Geraniol degradation: 6, 17
- Peptidoglycan biosynthesis: 6, 13
- Arachidonic acid metabolism: 6, 4
- alpha-Linolenic acid metabolism: 6, 3
- Caprolactam degradation: 6, 10
- Glucosinolate biosynthesis: 6, 1
- Biosynthesis of unsaturated fatty acids: 5, 24
- Galactose metabolism: 5, 13
- Naphthalene degradation: 5, 12
- Taurine and hypotaurine metabolism: 5, 5
- Sesquiterpenoid and triterpenoid biosynthesis: 5, 2
- Lysine degradation: 4, 10
- Styrene degradation: 4, 12
- D-Glutamine and D-glutamate metabolism: 4, 7
- Xylene degradation: 4, 5
- C5-Branched dibasic acid metabolism: 4, 6
- Carbon fixation pathways in prokaryotes: 3, 3
- fatty acid beta-oxidation II (peroxisome): 3, 29
- Cyanoamino acid metabolism: 3, 5
- Pentose and glucuronate interconversions: 3, 11
- Ascorbate and aldarate metabolism: 3, 6
- Nitrotoluene degradation: 3, 1
- Penicillin and cephalosporin biosynthesis: 3, 4
- Lipopolysaccharide biosynthesis: 3, 3
- Sphingolipid metabolism: 3, 4
- phytyl diphosphate biosynthesis: 3, 1
- Inositol phosphate metabolism: 2, 5
- Fluorobenzoate degradation: 2, 2
- Toluene degradation: 2, 2
- D-Alanine metabolism: 2, 5
- Synthesis and degradation of ketone bodies: 2, 5
- D-Arginine and D-ornithine metabolism: 2, 4
- Aminoacyl-tRNA biosynthesis: 2, 4
- Atrazine degradation: 2, 1
- molybdenum cofactor biosynthesis: 2, 9
- Biosynthesis of ansamycins: 2, 2
- Carbon fixation in photosynthetic organisms: 2, 2
- Phosphonate and phosphinate metabolism: 2, 3
- N-Glycan biosynthesis: 1, 5
- Retinol metabolism: 1, 10
- citrate lyase activation: 1, 1
- cyanate degradation: 1, 4
- methanol oxidation to carbon dioxide: 1, 2
- pyruvate fermentation to acetate and lactate I: 1, 8
- superpathway of cytosolic glycolysis (plants), pyruvate dehydrogenase and TCA cycle: 1, 8
- Dioxin degradation: 1, 1
- Polycyclic aromatic hydrocarbon degradation: 1, 1
- nylon-6 oligomer degradation: 1, 1
- Lipoic acid metabolism: 1, 2
- Phenylpropanoid biosynthesis: 1, 4
- unsaturated, even numbered fatty acid beta-oxidation: 1, 12
- Biosynthesis of vancomycin group antibiotics: 1, 1
- Ethylbenzene degradation: 1, 2
- S-methyl-5'-thioadenosine degradation III: 1, 2
- enterobacterial common antigen biosynthesis: 1, 1
- superpathway of seleno-compound metabolism: 1, 1
- Biosynthesis of type II polyketide products: 1, 1
- acetyl-CoA fermentation to butanoate II: 1, 1
- Biosynthesis of type II polyketide backbone: 1, 1
- beta-alanine biosynthesis II: 1, 5
- Biosynthesis of siderophore group nonribosomal peptides: 1, 1
- base-degraded thiamine salvage: 1, 1
- sulfide oxidation III (persulfide dioxygenase): 1, 1
- glycerol degradation V: 1, 1
- Butirosin and neomycin biosynthesis: 1, 1
- bile acid 7alpha-dehydroxylation: 1, 1
- Ether lipid metabolism: 1, 1
- nitrate reduction I (denitrification): 1, 0
- L-lysine biosynthesis I: 1, 0
- L-leucine degradation I: 1, 0
- iron reduction and absorption: 1, 0
- L-methionine biosynthesis IV (archaea): 1, 0
- nitrite-dependent anaerobic methane oxidation: 1, 0
- 1,3-propanediol biosynthesis (engineered): 1, 0

Biomass reaction Biomass Reaction: 0.4 Protein biosynthesis + 0.15 RNA transcription + 0.05 DNA replication + 0.05 Lipid + 0.2 Cofactor Pool + 20 H2O + 20 ATP => Biomass + 20 ADP + 20 Phosphate